Prokaryote_Universal (emmamglass/reconstructor): aldoxime degradation
Organism: an organism or community that the file does not name
5 reactions.
The model file names no subsystems; reactions are grouped by the subsystem or pathway that their identifiers have in BiGG, VMH, KEGG or MetaCyc, so a group may be only a fragment of its pathway.

1. R312-RXN, EC 4.2.1.-
   E-pyridine-3-aldoxime → H2O + 3-cyanopyridine  (cytosol)

2. 3-cyanopyridine hydratase, EC 4.2.1.84
   H2O + 3-cyanopyridine ⇌ Nicotinamide  (cytosol)

3. Nicotinamidase, EC 3.5.1.19, 3.5.1.4
   H2O + Nicotinamide ⇌ NH3 + Niacin  (cytosol)

4. 3-cyanopyridine hydratase, EC 4.2.1.84
   H2O + 3-cyanopyridine ⇌ Nicotinamide  (cytosol)

5. R312-RXN, EC 4.2.1.-
   E-pyridine-3-aldoxime → H2O + 3-cyanopyridine  (cytosol)